humanGEM (SysBioChalmers/EnzymeConstrained_humanModels): Beta oxidation of odd-chain fatty acids (mitochondrial)
Organism: Homo sapiens
38 reactions and 12 genes.

1. Medium-Chain Acyl Coenzyme A Dehydrogenase (HMR_3170), EC 1.3.8.7, 1.3.8.8, 1.3.8.9, 1.3.99.-
   FAD + heneicosanoyl-CoA => (2E)-heneicosenoyl-CoA + FADH2  (mitochondria)
   Genes: ACADVL or ACADL or ACADM or ACAD9

2. Enoyl Coenzyme A Hydratase (HMR_3171), EC 4.2.1.17
   (2E)-heneicosenoyl-CoA + H2O => 3-hydroxyheneicosanoyl-CoA  (mitochondria)
   Genes: HADHA and EHHADH and ECHS1

3. 3-Hydroxyacyl Coenzyme A Dehydrogenase (HMR_3172), EC 1.1.1.35, 1.1.1.211
   3-hydroxyheneicosanoyl-CoA + NAD+ => 3-oxoheneicosanoyl-CoA + H+ + NADH  (mitochondria)
   Genes: HSD17B10 and HADHA and HADH

4. Acetyl Coenzyme A C-Acyltransferase (HMR_3173), EC 2.3.1.16, 1.1.1.211
   3-oxoheneicosanoyl-CoA + CoA => acetyl-CoA + nonadecanoyl-CoA  (mitochondria)
   Genes: HADHA and HADHB and ACAA2

5. Medium-Chain Acyl Coenzyme A Dehydrogenase (HMR_3174), EC 1.3.8.7, 1.3.8.8, 1.3.8.9, 1.3.99.-
   FAD + nonadecanoyl-CoA => (2E)-nonadecenoyl-CoA + FADH2  (mitochondria)
   Genes: ACADVL or ACADL or ACADM or ACAD9

6. Enoyl Coenzyme A Hydratase (HMR_3175), EC 4.2.1.17
   (2E)-nonadecenoyl-CoA + H2O => 3-hydroxynonadecanoyl-CoA  (mitochondria)
   Genes: HADHA and EHHADH and ECHS1

7. 3-Hydroxyacyl Coenzyme A Dehydrogenase (HMR_3176), EC 1.1.1.35, 1.1.1.211
   3-hydroxynonadecanoyl-CoA + NAD+ => 3-oxononadecanoyl-CoA + H+ + NADH  (mitochondria)
   Genes: HSD17B10 and HADHA and HADH

8. Acetyl Coenzyme A C-Acyltransferase (HMR_3177), EC 2.3.1.16, 1.1.1.211
   3-oxononadecanoyl-CoA + CoA => acetyl-CoA + heptadecanoyl-CoA  (mitochondria)
   Genes: HADHA and HADHB and ACAA2

9. Medium-Chain Acyl Coenzyme A Dehydrogenase (HMR_3178), EC 1.3.8.7, 1.3.8.8, 1.3.8.9, 1.3.99.-
   FAD + heptadecanoyl-CoA => (2E)-heptadecenoyl-CoA + FADH2  (mitochondria)
   Genes: ACADVL or ACADL or ACADM or ACAD9

10. Enoyl Coenzyme A Hydratase (HMR_3179), EC 4.2.1.17
   (2E)-heptadecenoyl-CoA + H2O => 3-hydroxyheptadecanoyl-CoA  (mitochondria)
   Genes: HADHA and EHHADH and ECHS1

11. 3-Hydroxyacyl Coenzyme A Dehydrogenase (HMR_3180), EC 1.1.1.35, 1.1.1.211
   3-hydroxyheptadecanoyl-CoA + NAD+ => 3-oxoheptadecanoyl-CoA + H+ + NADH  (mitochondria)
   Genes: HSD17B10 and HADHA and HADH

12. Acetyl Coenzyme A C-Acyltransferase (HMR_3181), EC 2.3.1.16, 1.1.1.211
   3-oxoheptadecanoyl-CoA + CoA => acetyl-CoA + pentadecanoyl-CoA  (mitochondria)
   Genes: HADHA and HADHB and ACAA2

13. Medium-Chain Acyl Coenzyme A Dehydrogenase (HMR_3182), EC 1.3.8.7, 1.3.8.8, 1.3.8.9, 1.3.99.-
   FAD + pentadecanoyl-CoA => (2E)-pentadecenoyl-CoA + FADH2  (mitochondria)
   Genes: ACADVL or ACADL or ACADM or ACAD9

14. Enoyl Coenzyme A Hydratase (HMR_3183), EC 4.2.1.17
   (2E)-pentadecenoyl-CoA + H2O => 3-hydroxypentadecanoyl-CoA  (mitochondria)
   Genes: HADHA and EHHADH and ECHS1

15. 3-Hydroxyacyl Coenzyme A Dehydrogenase (HMR_3184), EC 1.1.1.35, 1.1.1.211
   3-hydroxypentadecanoyl-CoA + NAD+ => 3-oxopentadecanoyl-CoA + H+ + NADH  (mitochondria)
   Genes: HSD17B10 and HADHA and HADH

16. Acetyl Coenzyme A C-Acyltransferase (HMR_3185), EC 2.3.1.16, 1.1.1.211
   3-oxopentadecanoyl-CoA + CoA => acetyl-CoA + tridecanoyl-CoA  (mitochondria)
   Genes: HADHA and HADHB and ACAA2

17. Medium-Chain Acyl Coenzyme A Dehydrogenase (HMR_3186), EC 1.3.8.7, 1.3.8.8, 1.3.8.9, 1.3.99.-
   FAD + tridecanoyl-CoA => (2E)-tridecenoyl-CoA + FADH2  (mitochondria)
   Genes: ACADVL or ACADL or ACADM or ACAD9

18. Enoyl Coenzyme A Hydratase (HMR_3187), EC 4.2.1.17
   (2E)-tridecenoyl-CoA + H2O => 3-hydroxytridecanoyl-CoA  (mitochondria)
   Genes: HADHA and EHHADH and ECHS1

19. 3-Hydroxyacyl Coenzyme A Dehydrogenase (HMR_3188), EC 1.1.1.35, 1.1.1.211
   3-hydroxytridecanoyl-CoA + NAD+ => 3-oxotridecanoyl-CoA + H+ + NADH  (mitochondria)
   Genes: HSD17B10 and HADHA and HADH

20. Acetyl Coenzyme A C-Acyltransferase (HMR_3189), EC 2.3.1.16, 1.1.1.211
   3-oxotridecanoyl-CoA + CoA => acetyl-CoA + undecanoyl-CoA  (mitochondria)
   Genes: HADHA and HADHB and ACAA2

21. Medium-Chain Acyl Coenzyme A Dehydrogenase (HMR_3190), EC 1.3.8.7, 1.3.99.-
   FAD + undecanoyl-CoA => (2E)-undecenoyl-CoA + FADH2  (mitochondria)
   Genes: ACADM or ACAD9

22. Enoyl Coenzyme A Hydratase (HMR_3191), EC 4.2.1.17
   (2E)-undecenoyl-CoA + H2O => 3-hydroxyundecanoyl-CoA  (mitochondria)
   Genes: HADHA and EHHADH and ECHS1

23. 3-Hydroxyacyl Coenzyme A Dehydrogenase (HMR_3192), EC 1.1.1.35, 1.1.1.211
   3-hydroxyundecanoyl-CoA + NAD+ => 3-oxoundecanoyl-CoA + H+ + NADH  (mitochondria)
   Genes: HSD17B10 and HADHA and HADH

24. Acetyl Coenzyme A C-Acyltransferase (HMR_3193), EC 2.3.1.16, 1.1.1.211
   3-oxoundecanoyl-CoA + CoA => acetyl-CoA + nonanoyl-CoA  (mitochondria)
   Genes: HADHA and HADHB and ACAA2

25. Medium-Chain Acyl Coenzyme A Dehydrogenase (HMR_3194), EC 1.3.8.7, 1.3.99.-
   FAD + nonanoyl-CoA => (2E)-nonenoyl-CoA + FADH2  (mitochondria)
   Genes: ACADM or ACAD9

26. Enoyl Coenzyme A Hydratase (HMR_3195), EC 4.2.1.17
   (2E)-nonenoyl-CoA + H2O => 3-hydroxynonanoyl-CoA  (mitochondria)
   Genes: HADHA and EHHADH and ECHS1

27. 3-Hydroxyacyl Coenzyme A Dehydrogenase (HMR_3196), EC 1.1.1.35, 1.1.1.211
   3-hydroxynonanoyl-CoA + NAD+ => 3-oxononanoyl-CoA + H+ + NADH  (mitochondria)
   Genes: HSD17B10 and HADHA and HADH

28. Acetyl Coenzyme A C-Acyltransferase (HMR_3197), EC 2.3.1.16, 1.1.1.211
   3-oxononanoyl-CoA + CoA => acetyl-CoA + heptanoyl-CoA  (mitochondria)
   Genes: HADHA and HADHB and ACAA2

29. Medium-Chain Acyl Coenzyme A Dehydrogenase (HMR_3198), EC 1.3.8.7, 1.3.99.-
   FAD + heptanoyl-CoA => (2E)-heptenoyl-CoA + FADH2  (mitochondria)
   Genes: ACADM or ACAD9

30. Enoyl Coenzyme A Hydratase (HMR_3199), EC 4.2.1.17
   (2E)-heptenoyl-CoA + H2O => 3-hydroxyheptanoyl-CoA  (mitochondria)
   Genes: HADHA and EHHADH and ECHS1

31. 3-Hydroxyacyl Coenzyme A Dehydrogenase (HMR_3200), EC 1.1.1.35, 1.1.1.211
   3-hydroxyheptanoyl-CoA + NAD+ => 3-oxoheptanoyl-CoA + H+ + NADH  (mitochondria)
   Genes: HSD17B10 and HADHA and HADH

32. Acetyl Coenzyme A C-Acyltransferase (HMR_3201), EC 2.3.1.16, 1.1.1.211
   3-oxoheptanoyl-CoA + CoA => acetyl-CoA + pentanoyl-CoA  (mitochondria)
   Genes: HADHA and HADHB and ACAA2

33. 2-Methyl-Branched-Chain-Enoyl Coenzyme A Reductase (HMR_3202), EC 1.3.8.5
   FAD + pentanoyl-CoA => (2E)-pentenoyl-CoA + FADH2  (mitochondria)
   Genes: ACADSB

34. Enoyl Coenzyme A Hydratase (HMR_3203), EC 4.2.1.17
   (2E)-pentenoyl-CoA + H2O => 3-hydroxypentanoyl-CoA  (mitochondria)
   Genes: HADHA and EHHADH and ECHS1

35. 3-Hydroxyacyl Coenzyme A Dehydrogenase (HMR_3204), EC 1.1.1.35, 1.1.1.211
   3-hydroxypentanoyl-CoA + NAD+ => 3-oxopentanoyl-CoA + H+ + NADH  (mitochondria)
   Genes: HSD17B10 and HADHA and HADH

36. Acetyl Coenzyme A C-Acyltransferase (HMR_3205), EC 2.3.1.16, 1.1.1.211
   3-oxopentanoyl-CoA + CoA => acetyl-CoA + propanoyl-CoA  (mitochondria)
   Genes: HADHA and HADHB and ACAA2

37. HMR 3396 (HMR_3396)
   (10Z)-heptadecenoyl-CoA + 7 CoA + 6 FAD + 7 H2O + 7 NAD+ => 7 acetyl-CoA + 6 FADH2 + 7 H+ + 7 NADH + propanoyl-CoA  (mitochondria)

38. HMR 3397 (HMR_3397)
   9-heptadecenoyl-CoA + 7 CoA + 6 FAD + 7 H2O + 7 NAD+ => 7 acetyl-CoA + 6 FADH2 + 7 H+ + 7 NADH + propanoyl-CoA  (mitochondria)